Phosphatidylcholine Biosynthesis PC(22:5(4Z,7Z,10Z,13Z,16Z)/22:0) (SMP0131254)

Organism: Mus musculus
Category: Metabolite Pathway / Metabolic

Summary:
Phosphatidylcholines (PC) are a class of phospholipids that incorporate a phosphocholine headgroup into a diacylglycerol backbone. They are the most abundant phospholipid in eukaryotic cell membranes and has both structural and signalling roles. In eukaryotes, there exist two phosphatidylcholine biosynthesis pathways: the Kennedy pathway and the methylation pathway. The Kennedy pathway begins with the direct phosphorylation of free choline into phosphocholine followed by conversion into CDP-choline and subsequently phosphatidylcholine. It is the major synthesis route in animals. The methylation pathway involves the 3 successive methylations of phosphatidylethanolamine to form phosphatidylcholine. The first reaction of the Kennedy pathway involves the cytosol-localized enzyme choline/ethanolamine kinase catalyzing the conversion of choline into phosphocholine. Second, choline-phosphate cytidylyltransferase, localized to the endoplasmic reticulum membrane, catalyzes the conversion of phosphocholine to CDP-choline. Last, choline/ethanolaminephosphotransferase catalyzes phosphatidylcholine biosynthesis from CDP-choline. It requires either magnesium or manganese ions as cofactors. A parallel Kennedy pathway forms phosphatidylethanolamine from ethanolamine - the only difference being a different enzyme, ethanolamine-phosphate cytidylyltransferase, catalyzing the second step. Phosphatidylethanolamine is also synthesized from phosphatidylserine in the mitochondrial membrane by phosphatidylserine decarboxylase. Phosphatidylethanolamine funnels into the methylation pathway in which phosphatidylethanolamine N-methyltransferase (PEMT) then catalyzes three sequential N-methylation steps to convert phosphatidylethanolamine to phosphatidylcholine. PEMT uses S-adenosyl-L-methionine as a methyl donor.

Reactions among these elements:
1. Ethanolamine + Adenosine triphosphate => O-Phosphoethanolamine + Adenosine diphosphate + Hydrogen Ion; catalysed by Choline/ethanolamine kinase (Chka)
2. Cytidine triphosphate + O-Phosphoethanolamine => Pyrophosphate + CDP-ethanolamine; catalysed by Ethanolamine-phosphate cytidylyltransferase (Pcyt2)
3. CDP-ethanolamine + DG(22:5(4Z,7Z,10Z,13Z,16Z)/22:0/0:0) => Cytidine monophosphate + PE(22:5(4Z,7Z,10Z,13Z,16Z)/22:0); catalysed by Choline/ethanolaminephosphotransferase
4. S-Adenosylmethionine + PE(22:5(4Z,7Z,10Z,13Z,16Z)/22:0) => S-Adenosylhomocysteine + PE-NMe(22:5(4Z,7Z,10Z,13Z,16Z)/22:0); catalysed by Phosphatidylethanolamine N-methyltransferase
5. PE-NMe(22:5(4Z,7Z,10Z,13Z,16Z)/22:0) + S-Adenosylmethionine => PE-NMe2(22:5(4Z,7Z,10Z,13Z,16Z)/22:0) + S-Adenosylhomocysteine; catalysed by Phosphatidylethanolamine N-methyltransferase
6. S-Adenosylmethionine + PE-NMe2(22:5(4Z,7Z,10Z,13Z,16Z)/22:0) => S-Adenosylhomocysteine + PC(22:5(4Z,7Z,10Z,13Z,16Z)/22:0); catalysed by Phosphatidylethanolamine N-methyltransferase
7. Choline + Adenosine triphosphate => Phosphorylcholine + Adenosine diphosphate; catalysed by Choline/ethanolamine kinase (Chka)
8. Phosphorylcholine + Cytidine triphosphate + Hydrogen Ion => CDP-Choline + Pyrophosphate; catalysed by Choline-phosphate cytidylyltransferase (Pcyt1a)
9. CDP-Choline + DG(22:5(4Z,7Z,10Z,13Z,16Z)/22:0/0:0) => Cytidine monophosphate + Hydrogen Ion + PC(22:5(4Z,7Z,10Z,13Z,16Z)/22:0); catalysed by Choline/ethanolaminephosphotransferase
10. PS(22:5(4Z,7Z,10Z,13Z,16Z)/22:0) => PE(22:5(4Z,7Z,10Z,13Z,16Z)/22:0) + Carbon dioxide; catalysed by Phosphatidylserine decarboxylase

Proteins:
Ethanolamine-phosphate cytidylyltransferase (Pcyt2, Q922E4); Phosphatidylethanolamine N-methyltransferase (Pemt, Q61907); Phosphatidylethanolamine N-methyltransferase (Pemt, Q8R0I1); Choline-phosphate cytidylyltransferase; Choline/ethanolamine kinase; Choline/EthanolaminePhosphoTransferase

Genes in the diagram:
Chka, Cept1

Metabolites:
Adenosine diphosphate; Adenosine triphosphate; Carbon dioxide; CDP-Choline; CDP-ethanolamine; Choline; Cytidine monophosphate; Cytidine triphosphate; DG(22:5(4Z,7Z,10Z,13Z,16Z)/22:0/0:0); Ethanolamine; Hydrogen Ion; O-Phosphoethanolamine; PC(22:5(4Z,7Z,10Z,13Z,16Z)/22:0); PE(22:5(4Z,7Z,10Z,13Z,16Z)/22:0); PE-NMe(22:5(4Z,7Z,10Z,13Z,16Z)/22:0); PE-NMe2(22:5(4Z,7Z,10Z,13Z,16Z)/22:0); Phosphorylcholine; PS(22:5(4Z,7Z,10Z,13Z,16Z)/22:0); Pyrophosphate; S-Adenosylhomocysteine; S-Adenosylmethionine

References:
PMID 8307580, PMID 7918629, PMID 9148929, PMID 15489334, PMID 21183079, PMID 9714798, PMID 10706593, PMID 19468303